Tepidimicrobiaceae_MAG_11_testmultiplegenomes (TheMEMOLab/SalmonMicrobialGenomeAtlas_SMGA): Aminosugar metabolism
Organism: an organism or community that the file does not name
8 reactions and 10 genes.

- N-Acetyl-D-glucosamine 1-phosphate + H+ + UTP => Diphosphate + UDP-N-acetyl-alpha-D-glucosamine(2-) in the cytosol. UDP-N-Acetylglucosamine Diphosphorylase (EC 2.7.7.23), encoded by Tepidimicrobiaceae_MAG_11__testmultiplegenomes.RAST.CDS.732 and Tepidimicrobiaceae_MAG_11__testmultiplegenomes.RAST.CDS.732.
- UDP-N-acetyl-alpha-D-glucosamine(2-) <=> UDP-N-acetyl-D-mannosamine in the cytosol. UDP-N-acetylglucosamine 2-epimerase (EC 5.1.3.14), encoded by Tepidimicrobiaceae_MAG_11__testmultiplegenomes.RAST.CDS.722.
- UDP-N-acetyl-D-mannosamine + Undecaprenyl diphospho N-acetyl-glucosamine <=> N-Acetyl-beta-D-mannosaminyl-1,4-N-acetyl-D- glucosaminyldiphosphoundecaprenol + H+ + UDP in the cytosol. beta-1,4-N-acetylmannosaminyltransferase, encoded by Tepidimicrobiaceae_MAG_11__testmultiplegenomes.RAST.CDS.1141.
- H2O + UDP-N-acetyl-alpha-D-glucosamine(2-) <=> N-acetyl-D-mannosamine + H+ + UDP in the cytosol. UDP-N-acetyl-D-glucosamine 2-epimerase (Hydrolysis) (EC 3.2.1.183, 5.1.3.14, 5.1.3.7), encoded by Tepidimicrobiaceae_MAG_11__testmultiplegenomes.RAST.CDS.722.
- (R)-3-Hydroxytetradecanoyl-[acyl-carrier protein] + UDP-N-acetyl-alpha-D-glucosamine(2-) <=> acyl carrier protein + UDP-3-O-(3-hydroxytetradecanoyl)-N-acetylglucosamine in the cytosol. UDP-N-acetylglucosamine acyltransferase (EC 2.3.1.129), encoded by Tepidimicrobiaceae_MAG_11__testmultiplegenomes.RAST.CDS.597 or Tepidimicrobiaceae_MAG_11__testmultiplegenomes.RAST.CDS.1908.
- Phosphoenolpyruvate + UDP-N-acetyl-alpha-D-glucosamine(2-) <=> phosphate + UDP-N-acetyl-3-O-(1-carboxyvinyl)-D-glucosamine in the cytosol. UDP-N-acetylglucosamine 1-carboxyvinyltransferase (EC 2.5.1.7), encoded by Tepidimicrobiaceae_MAG_11__testmultiplegenomes.RAST.CDS.343 or Tepidimicrobiaceae_MAG_11__testmultiplegenomes.RAST.CDS.2047 or Tepidimicrobiaceae_MAG_11__testmultiplegenomes.RAST.CDS.662.
- D-Glucosamine 6-phosphate + H2O => D-Fructose 6-phosphate + Ammonium in the cytosol. Glucosamine-6-Phosphate Deaminase (EC 3.5.99.6), encoded by Tepidimicrobiaceae_MAG_11__testmultiplegenomes.RAST.CDS.1817.
- D-Fructose 6-phosphate + L-glutamine => D-Glucosamine 6-phosphate + L-glutamate in the cytosol. Glutamine-Fructose-6-Phosphate Transaminase (EC 2.6.1.16), encoded by Tepidimicrobiaceae_MAG_11__testmultiplegenomes.RAST.CDS.1563.